One subsystem of SRR9275144.asm1 (Gibbons-Lab/2021_microbiome_course_data), a genome-scale metabolic model of an organism or community that the file does not name: 128 reactions and 99 genes.
The model file names no subsystems; reactions are grouped by the subsystem or pathway that their identifiers have in BiGG, VMH, KEGG or MetaCyc, so a group may be only a fragment of its pathway.

1. 1,3-propanediol dehydrogenase
   3-Hydroxypropanal + H+ + NADPH ⇌ 1,3-Propanediol + NADP+  (cytosol)
   Genes: k141_72_46

2. 2-dehydro-D-gluconate reductase (NADH)
   2-Dehydro-D-gluconate + H+ + NADH → D-Gluconate + NAD+  (cytosol)
   Genes: k141_50_113

3. 5-keto-D-gluconate 5-reductase
   D-Gluconate + NAD+ ⇌ 5-Dehydro-D-gluconate + H+ + NADH  (cytosol)
   Genes: k141_53_223

4. 5-dehydro-D-gluconate reductase, EC 1.1.1.69
   5-Dehydro-D-gluconate + H+ + NADPH → D-Gluconate + NADP+  (cytosol)
   Genes: k141_53_223

5. L-idonate 5-dehydrogenase, EC 1.1.1.264, 1.1.1.366
   5-Dehydro-D-gluconate + H+ + NADH ⇌ L-Idonate + NAD+  (cytosol)

6. 2-dehydro-D-gluconate reductase (NADPH), EC 1.1.1.215
   2-Dehydro-D-gluconate + H+ + NADPH → D-Gluconate + NADP+  (cytosol)
   Genes: k141_50_113

7. N-acetylmuramate 6-phosphate hydrolase, EC 4.2.1.126
   N-acetylmuramate 6-phosphate + H2O → N-Acetyl-D-glucosamine 6-phosphate + D-Lactate  (cytosol)
   Genes: k141_87_2

8. N-acetylglucosamine-6-phosphate deacetylase, EC 3.5.1.25
   N-Acetyl-D-glucosamine 6-phosphate + H2O → Acetate + D-Glucosamine 6-phosphate  (cytosol)
   Genes: k141_131_61 or k141_88_16

9. Glucosamine-6-phosphate deaminase, EC 3.5.99.6
   D-Glucosamine 6-phosphate + H2O → D-Fructose 6-phosphate + Ammonium  (cytosol)
   Genes: k141_15_2

10. D-fructose 6-phosphate phosphatase
   D-Fructose 6-phosphate + H2O → D-Fructose + Phosphate  (cytosol)
   Genes: k141_23_20

11. Hexokinase (D-fructose:ATP), EC 2.7.1.1, 2.7.1.4
   ATP + D-Fructose → ADP + D-Fructose 6-phosphate + H+  (cytosol)
   Genes: k141_15_6 or k141_63_49

12. Mannose-6-phosphate isomerase, EC 5.3.1.8
   D-Mannose 6-phosphate ⇌ D-Fructose 6-phosphate  (cytosol)
   Genes: k141_112_35 or k141_15_83 or k141_50_66 or k141_56_16

13. Xylose isomerase, EC 5.3.1.5
   D-Glucose ⇌ D-Fructose  (cytosol)
   Genes: k141_50_60

14. N-Acetylneuraminate lyase, EC 4.1.3.3
   N-Acetylneuraminate → N-Acetyl-D-mannosamine + Pyruvate  (cytosol)
   Genes: k141_15_5

15. Methylisocitrate lyase, EC 4.1.3.30
   Methylisocitrate ⇌ Pyruvate + Succinate  (cytosol)

16. 3-oxoacid CoA-transferase (Succinyl-CoA: 3-methylbutanoate)
   3-Methylbutanoic acid + Succinyl-CoA ⇌ Isovaleryl-CoA + Succinate  (cytosol)
   Genes: k141_53_278

17. 3-Methylbutanoyl-CoA:(acceptor) 2,3-oxidoreductase, EC 1.3.8.4, 1.3.8.7, 1.3.99.10
   FAD + Isovaleryl-CoA ⇌ 3-Methylbut-2-enoyl-CoA + FADH2  (cytosol)

18. Propanoyl-CoA: succinate CoA-transferase, EC 2.8.3.1
   Propanoyl-CoA + Succinate → Propionate (n-C3:0) + Succinyl-CoA  (cytosol)
   Genes: k141_53_278

19. Acetate-CoA ligase (ADP-forming), EC 6.2.1.13
   ATP + CoA + Propionate (n-C3:0) → ADP + Phosphate + Propanoyl-CoA  (cytosol)
   Genes: k141_118_16

20. 2-methylcitrate synthase, EC 2.3.3.5
   H2O + Oxaloacetate + Propanoyl-CoA → 2-Methylcitrate + CoA + H+  (cytosol)
   Genes: k141_56_278

21. 2-methylcitrate dehydratase, EC 4.2.1.79
   2-Methylcitrate → Cis-2-Methylaconitate + H2O  (cytosol)

22. 2-methylisocitrate dehydratase, EC 4.2.1.99
   Cis-2-Methylaconitate + H2O ⇌ Methylisocitrate  (cytosol)
   Genes: k141_56_276

23. Phosphate acetyltransferase, EC 2.3.1.222, 2.3.1.8
   Phosphate + Propanoyl-CoA → CoA + Propanoyl phosphate  (cytosol)
   Genes: k141_0_22 or k141_93_61

24. Propionate kinase, EC 2.7.2.15
   ADP + Propanoyl phosphate ⇌ ATP + Propionate (n-C3:0)  (cytosol)
   Genes: k141_93_62

25. Methylmalonyl-CoA mutase
   Succinyl-CoA → (S)-Methylmalonyl-CoA  (cytosol)
   Genes: k141_113_45

26. Methylmalonyl-CoA decarboxylase, EC 4.1.1.41, 4.1.1.9
   H+ + (S)-Methylmalonyl-CoA → CO2 + Propanoyl-CoA  (cytosol)
   Genes: k141_96_13

27. Methylmalonyl-CoA epimerase, EC 5.1.99.1
   (R)-Methylmalonyl-CoA ⇌ (S)-Methylmalonyl-CoA  (cytosol)
   Genes: k141_96_12

28. Methylmalonyl-CoA mutase, EC 5.4.99.2
   Succinyl-CoA → (R)-Methylmalonyl-CoA  (cytosol)
   Genes: k141_113_45 or (k141_113_44 and k141_113_45)

29. Alcohol dehydrogenase (glycerol), EC 1.1.1.21, 1.1.1.72
   D-Glyceraldehyde + H+ + NADH ⇌ Glycerol + NAD+  (cytosol)
   Genes: k141_102_19 or k141_26_69 or k141_59_12

30. Glycerol kinase, EC 2.7.1.30
   ATP + Glycerol → ADP + Glycerol 3-phosphate + H+  (cytosol)
   Genes: k141_57_75

31. Glycerol-3-phosphate dehydrogenase (NADP), EC 1.1.1.94
   Glycerol 3-phosphate + NADP+ ⇌ Dihydroxyacetone phosphate + H+ + NADPH  (cytosol)
   Genes: k141_15_14

32. Alkaline phosphatase, EC 3.1.3.1, 3.1.3.2
   Dihydroxyacetone phosphate + H2O → Dihydroxyacetone + Phosphate  (cytosol)
   Genes: k141_125_29

33. Dihydroxyacetone phosphotransferase, EC 2.7.1.121
   Dihydroxyacetone + Phosphoenolpyruvate → Dihydroxyacetone phosphate + Pyruvate  (cytosol)
   Genes: k141_91_54

34. L-fuculose 1-phosphate aldolase, EC 4.1.2.17
   L-Fuculose 1-phosphate ⇌ Dihydroxyacetone phosphate + L-Lactaldehyde  (cytosol)
   Genes: k141_83_122

35. Rhamnulose-1-phosphate aldolase, EC 4.1.2.19
   L-Rhamnulose 1-phosphate ⇌ Dihydroxyacetone phosphate + L-Lactaldehyde  (cytosol)
   Genes: k141_118_37

36. Tagatose-bisphosphate aldolase, EC 4.1.2.40
   D-Tagatose 1,6-biphosphate ⇌ Dihydroxyacetone phosphate + Glyceraldehyde 3-phosphate  (cytosol)
   Genes: k141_63_55

37. Lactaldehyde dehydrogenase, EC 1.2.1.22
   H2O + L-Lactaldehyde + NAD+ → 2 H+ + L-Lactate + NADH  (cytosol)
   Genes: k141_129_31 or k141_56_115

38. Lacaldehyde reductase (S-propane-1,2-diol forming), EC 1.1.1.77
   H+ + L-Lactaldehyde + NADH ⇌ (S)-Propane-1,2-diol + NAD+  (cytosol)
   Genes: k141_102_19 or k141_26_69

39. Alcohol dehydrogenase (butanol), EC 1.1.1.-
   Butanol + NAD+ ⇌ Butanal + H+ + NADH  (cytosol)
   Genes: k141_26_69

40. Aldehyde dehydrogenase (butanal, NAD)
   Butanal + H2O + NAD+ → Butyrate (n-C4:0) + 2 H+ + NADH  (cytosol)
   Genes: k141_56_115

41. Aldehyde dehydrogenase (phenylacetaldehyde, NAD), EC 1.2.1.39, 1.2.1.5
   H2O + NAD+ + Phenylacetaldehyde ⇌ 2 H+ + NADH + Phenylacetic acid  (cytosol)
   Genes: k141_129_31 or k141_56_115

42. Phenylacetate-CoA ligase, EC 6.2.1.30
   ATP + CoA + Phenylacetic acid → AMP + Phenylacetyl-CoA + Diphosphate  (cytosol)
   Genes: k141_63_52

43. Phenylacetyl-CoA thioesterase
   H2O + Phenylacetyl-CoA → CoA + H+ + Phenylacetic acid  (cytosol)

44. Aldehyde dehydrogenase (propanal, NADP)
   H2O + NADP+ + Propanal → 2 H+ + NADPH + Propionate (n-C3:0)  (cytosol)
   Genes: k141_72_46

45. Altronate hydrolase, EC 4.2.1.7
   D-Altronate → 2-Dehydro-3-deoxy-D-gluconate + H2O  (cytosol)
   Genes: k141_40_100

46. 2-dehydro-3-deoxygluconokinase, EC 2.7.1.178, 2.7.1.45
   2-Dehydro-3-deoxy-D-gluconate + ATP → 2-Dehydro-3-deoxy-D-gluconate 6-phosphate + ADP + H+  (cytosol)
   Genes: k141_40_102 or k141_53_103

47. L-fucose isomerase, EC 5.3.1.3
   D Arabinose ⇌ D-Ribulose  (cytosol)
   Genes: k141_47_30

48. L-arabinose isomerase, EC 5.3.1.4, 5.3.1.5
   L-Arabinose ⇌ L-Ribulose  (cytosol)
   Genes: k141_83_121

49. L-ribulokinase (L-ribulose), EC 2.7.1.16
   ATP + L-Ribulose → ADP + H+ + L-Ribulose 5-phosphate  (cytosol)
   Genes: k141_50_59 or k141_83_120

50. L-ribulose-phosphate 4-epimerase, EC 5.1.3.4
   L-Ribulose 5-phosphate ⇌ D-Xylulose 5-phosphate  (cytosol)
   Genes: k141_75_2 or k141_83_122

51. 3,5-cyclic-nucleotide phosphodiesterase
   Cyclic diguanosine monophosphate + H2O → 5-Phosphoguanylyl(3->5)guanosine + H+  (cytosol)
   Genes: k141_23_41 or k141_50_28 or k141_50_57

52. 2,4-dihydroxyhept-2-ene-1,7-dioic acid aldolase, EC 4.1.2.52
   2,4-Dihydroxyhept-2-enedioate → Pyruvate + Succinic semialdehyde  (cytosol)

53. 2,5-diketo-D-gluconate reductase
   2,5-diketo-D-gluconate + H+ + NADPH → 2-Dehydro-L-gulonate + NADP+  (cytosol)
   Genes: k141_118_20

54. 2-Dehydro-L-gulonate reductase to gluconate (NADH)
   2-Dehydro-L-gulonate + H+ + NADH → D-Gluconate + NAD+  (cytosol)
   Genes: k141_50_113

55. 2-Dehydro-L-gulonate reductase to gluconate (NADPH)
   2-Dehydro-L-gulonate + H+ + NADPH → D-Gluconate + NADP+  (cytosol)
   Genes: k141_50_113

56. 2-dehydro-L-gulonate reductase (NADH)
   2-Dehydro-L-gulonate + H+ + NADH → L-Idonate + NAD+  (cytosol)
   Genes: k141_50_113

57. 2-dehydro-L-gulonate reductase (NADPH)
   2-Dehydro-L-gulonate + H+ + NADPH → L-Idonate + NADP+  (cytosol)
   Genes: k141_50_113

58. 2,5-diketo-D-gluconate reductase (NADH)
   2,5-diketo-D-gluconate + H+ + NADH → 5-Dehydro-D-gluconate + NAD+  (cytosol)
   Genes: k141_50_113

59. 2,5-diketo-D-gluconate reductase (NADPH), EC 1.1.1.215
   2,5-diketo-D-gluconate + H+ + NADPH → 5-Dehydro-D-gluconate + NADP+  (cytosol)
   Genes: k141_50_113

60. Deoxyribokinase, EC 2.7.1.15
   ATP + Deoxyribose → 2-Deoxy-D-ribose 5-phosphate + ADP + H+  (cytosol)
   Genes: k141_63_49

61. Deoxyribose-phosphate aldolase, EC 4.1.2.4
   2-Deoxy-D-ribose 5-phosphate → Acetaldehyde + Glyceraldehyde 3-phosphate  (cytosol)
   Genes: k141_26_31

62. Aldehyde dehydrogenase (acetaldehyde, NAD), EC 1.2.1.3, 1.2.1.5
   Acetaldehyde + H2O + NAD+ → Acetate + 2 H+ + NADH  (cytosol)
   Genes: k141_129_31 or k141_56_115

63. Aldehyde dehydrogenase (acetaldehyde, NADP), EC 1.2.1.-, 1.2.1.4, 1.2.1.5
   Acetaldehyde + H2O + NADP+ → Acetate + 2 H+ + NADPH  (cytosol)
   Genes: k141_129_31 or k141_72_46 or k141_96_18

64. D(-)-tartrate dehydratase, EC 4.2.1.81
   D-tartrate → H2O + Oxaloacetate  (cytosol)
   Genes: k141_56_178

65. D-xylonate dehydratase
   D-Xylonate ⇌ 2-dehydro-3-deoxy-D-arabinonate + H2O  (cytosol)
   Genes: k141_107_92

66. D-fructose 1-phosphate phosphatase
   D-Fructose 1-phosphate + H2O → D-Fructose + Phosphate  (cytosol)
   Genes: k141_23_20

67. L-fucose isomerase, EC 5.3.1.3
   L-Fucose ⇌ L-fuculose  (cytosol)
   Genes: k141_47_30

68. L-fuculokinase, EC 2.7.1.51
   ATP + L-fuculose → ADP + L-Fuculose 1-phosphate + H+  (cytosol)

69. Beta-fructofuranosidase, EC 3.2.1.26
   H2O + Sucrose 6-phosphate → D-Fructose + D-Glucose 6-phosphate  (cytosol)

70. Phosphoglucomutase, EC 5.4.2.2, 5.4.2.5, 5.4.2.8
   D-Glucose 1-phosphate ⇌ D-Glucose 6-phosphate  (cytosol)
   Genes: k141_15_12 or k141_47_28 or k141_56_288 or k141_75_6 or k141_98_32

71. Alpha,alpha-trehalose-phosphate synthase (UDP-forming), EC 2.4.1.15
   D-Glucose 6-phosphate + UDPglucose → H+ + Alpha,alpha'-Trehalose 6-phosphate + UDP  (cytosol)
   Genes: k141_23_31

72. Trehalose-6-phosphate hydrolase, EC 3.2.1.122, 3.2.1.93
   H2O + Alpha,alpha'-Trehalose 6-phosphate → D-Glucose 6-phosphate + D-Glucose  (cytosol)
   Genes: k141_40_81 or k141_47_15 or k141_47_23

73. Trehalose-phosphatase, EC 3.1.3.12
   H2O + Alpha,alpha'-Trehalose 6-phosphate → Phosphate + Trehalose  (cytosol)
   Genes: k141_23_31 or k141_93_62

74. Maltose trehalose isomerase, EC 5.4.99.16
   Trehalose ⇌ Maltose  (cytosol)
   Genes: k141_47_23

75. Amylomaltase (maltotriose), EC 2.4.1.25
   Maltose + Maltotriose → D-Glucose + Maltotetraose  (cytosol)
   Genes: k141_47_8

76. Amylomaltase (maltotetraose), EC 2.4.1.25
   Maltose + Maltotetraose → D-Glucose + Maltopentaose  (cytosol)
   Genes: k141_47_8

77. Amylomaltase (maltopentaose), EC 2.4.1.25
   Maltose + Maltopentaose → D-Glucose + Maltohexaose  (cytosol)
   Genes: k141_47_8

78. Amylomaltase (maltohexaose), EC 2.4.1.25
   Maltose + Maltohexaose → D-Glucose + Maltoheptaose  (cytosol)
   Genes: k141_47_8

79. Maltodextrin glucosidase (maltoheptaose), EC 3.2.1.20
   H2O + Maltoheptaose → D-Glucose + Maltohexaose  (cytosol)
   Genes: k141_47_15 or k141_47_23

80. Maltodextrin glucosidase (maltohexaose), EC 3.2.1.20
   H2O + Maltohexaose → D-Glucose + Maltopentaose  (cytosol)
   Genes: k141_47_15 or k141_47_23

81. Maltodextrin glucosidase (maltopentaose), EC 3.2.1.20, 3.2.1.74
   H2O + Maltopentaose → D-Glucose + Maltotetraose  (cytosol)
   Genes: k141_47_15 or k141_47_23

82. Maltodextrin glucosidase (maltotetraose)
   H2O + Maltotetraose → D-Glucose + Maltotriose  (cytosol)
   Genes: k141_47_15 or k141_47_23

83. Maltodextrin glucosidase (maltotriose), EC 3.2.1.20
   H2O + Maltotriose → D-Glucose + Maltose  (cytosol)
   Genes: k141_47_15 or k141_47_23 or k141_72_57

84. Maltodextrin phosphorylase (maltopentaose), EC 2.4.1.1
   Maltopentaose + Phosphate ⇌ D-Glucose 1-phosphate + Maltotetraose  (cytosol)
   Genes: k141_86_10

85. Maltodextrin phosphorylase (maltohexaose), EC 2.4.1.1
   Maltohexaose + Phosphate ⇌ D-Glucose 1-phosphate + Maltopentaose  (cytosol)
   Genes: k141_86_10

86. Maltodextrin phosphorylase (maltoheptaose), EC 2.4.1.1
   Maltoheptaose + Phosphate ⇌ D-Glucose 1-phosphate + Maltohexaose  (cytosol)
   Genes: k141_86_10

87. Fructose-1-phosphate kinase, EC 2.7.1.56
   ATP + D-Fructose 1-phosphate → ADP + D-Fructose 1,6-bisphosphate + H+  (cytosol)
   Genes: k141_63_49

88. Galactarate dehydratase, EC 4.2.1.42
   D-Galactarate → 5-Dehydro-4-deoxy-D-glucarate + H2O  (cytosol)
   Genes: k141_40_100

89. 5-dehydro-4-deoxyglucarate aldolase, EC 4.1.2.20
   5-Dehydro-4-deoxy-D-glucarate → 2-Hydroxy-3-oxopropanoate + Pyruvate  (cytosol)

90. Hydroxypyruvate isomerase, EC 5.3.1.22
   Hydroxypyruvate ⇌ 2-Hydroxy-3-oxopropanoate  (cytosol)

91. A-galactosidase (melibiose), EC 3.2.1.22
   H2O + Melibiose → D-Galactose + D-Glucose  (cytosol)
   Genes: k141_102_23 or k141_47_15

92. Galactokinase, EC 2.7.1.6
   ATP + D-Galactose ⇌ ADP + Alpha-D-Galactose 1-phosphate + H+  (cytosol)
   Genes: k141_83_126

93. Gamma-glutamyl-gamma-aminobutyric acid hydrolase, EC 3.5.1.94
   Gamma-glutamyl-gamma aminobutyric acid + H2O → 4-Aminobutanoate + L-Glutamate  (cytosol)
   Genes: k141_30_37 or k141_47_79

94. Gamma glutamyl putrescine synthase, EC 6.3.1.11
   ATP + L-Glutamate + Putrescine → ADP + Gamma-glutamyl-putrescine + H+ + Phosphate  (cytosol)

95. Gamma glutamyl putrescine oxidase
   Gamma-glutamyl-putrescine + H2O + O2 → Gamma-glutamyl-gamma-butyraldehyde + Hydrogen peroxide + Ammonium  (cytosol)

96. Galactitol-1-phosphate dehydrogenase, EC 1.1.1.251
   Galactitol 1-phosphate + NAD+ ⇌ H+ + NADH + D-Tagatose 6-phosphate  (cytosol)
   Genes: k141_59_12

97. Phosphofructokinase, EC 2.7.1.11, 2.7.1.144, 2.7.1.56
   ATP + D-Tagatose 6-phosphate → ADP + H+ + D-Tagatose 1,6-biphosphate  (cytosol)
   Genes: k141_53_154 or k141_56_252

98. Glucuronate isomerase (D-galacturonate), EC 5.3.1.12
   D-Galacturonate ⇌ D-Tagaturonate  (cytosol)
   Genes: k141_44_1

99. Tagaturonate reductase, EC 1.1.1.58
   D-Altronate + NAD+ ⇌ H+ + NADH + D-Tagaturonate  (cytosol)
   Genes: k141_44_2

100. 3-hydroxyadipyl-CoA dehydrogenase (NAD+), EC 1.1.1.157, 1.1.1.35
   (3S)-3-Hydroxyadipyl-CoA + NAD+ ⇌ H+ + NADH + 3-Oxoadipyl-CoA  (cytosol)

101. Hydroxypyruvate reductase (NADH), EC 1.1.1.26, 1.1.1.29, 1.1.1.81
   H+ + Hydroxypyruvate + NADH → (R)-Glycerate + NAD+  (cytosol)
   Genes: k141_0_9 or k141_23_14 or k141_50_113 or k141_96_5

102. Hydroxypyruvate reductase (NADPH), EC 1.1.1.79, 1.1.1.81
   H+ + Hydroxypyruvate + NADPH → (R)-Glycerate + NADP+  (cytosol)
   Genes: k141_50_113

103. B-galactosidase, EC 3.2.1.108, 3.2.1.23
   H2O + Lactose → D-Galactose + D-Glucose  (cytosol)
   Genes: k141_113_36 or k141_13_17 or k141_47_38 or k141_72_25

104. B-galactosidase, EC 3.2.1.108, 3.2.1.23
   H2O + Lactose → D-Galactose + D-Glucose  (periplasm)
   Genes: k141_13_17

105. Lyxose isomerase, EC 5.3.1.-
   L-Lyxose → L-Xylulose  (cytosol)
   Genes: k141_118_38

106. L-xylulokinase, EC 2.7.1.53
   ATP + L-Xylulose → ADP + H+ + L-Xylulose 5-phosphate  (cytosol)

107. L-xylulose 5-phosphate 3-epimerase, EC 5.-.-.-, 5.1.3.22
   L-Xylulose 5-phosphate → L-Ribulose 5-phosphate  (cytosol)

108. Malate decarboxylating oxidoreductase (decarboxylating), EC 1.1.1.83
   D-Malate + NAD+ → CO2 + NADH + Pyruvate  (cytosol)
   Genes: k141_111_2

109. Mannonate oxidoreductase, EC 1.1.1.57
   D-Mannonate + NAD+ ⇌ D-Fructuronate + H+ + NADH  (cytosol)

110. Glucuronate isomerase (D-glucuronate), EC 5.3.1.12
   D-Glucuronate ⇌ D-Fructuronate  (cytosol)
   Genes: k141_44_1

111. 1-O-Methyl-Beta-D-glucuronidase
   H2O + 1-O-methyl-Beta-D-glucuronate → D-Glucuronate + Methanol  (cytosol)
   Genes: k141_79_48

112. Alcohol dehydrogenase (methanol), EC 1.1.1.244
   Methanol + NAD+ ⇌ Formaldehyde + H+ + NADH  (cytosol)
   Genes: k141_102_19

113. D-mannonate hydrolyase, EC 4.2.1.8
   D-Mannonate → 2-Dehydro-3-deoxy-D-gluconate + H2O  (cytosol)
   Genes: k141_26_80 or k141_40_82

114. 2-Oxobutanoate formate lyase, EC 2.3.1.54
   2-Oxobutanoate + CoA → Formate + Propanoyl-CoA  (cytosol)
   Genes: k141_130_194 or k141_48_9 or (k141_130_193 and k141_130_194) or (k141_48_10 and k141_48_9)

115. Phosphoglycolate phosphatase, EC 3.1.3.18
   2-Phosphoglycolate + H2O → Glycolate + Phosphate  (cytosol)
   Genes: k141_129_3 or k141_130_129 or k141_56_288

116. Glycolate oxidase
   2-Demethylmenaquinone 8 + Glycolate → 2-Demethylmenaquinol 8 + Glyoxylate  (cytosol)

117. Phosphomannomutase, EC 5.4.2.8
   D-Mannose 1-phosphate ⇌ D-Mannose 6-phosphate  (cytosol)
   Genes: k141_15_83 or k141_75_6 or k141_98_32

118. Mannose 6-phosphate phosphatase
   H2O + D-Mannose 6-phosphate → D-Mannose + Phosphate  (cytosol)
   Genes: k141_23_20

119. Phosphopentomutase, EC 5.4.2.2, 5.4.2.7
   Alpha-D-Ribose 1-phosphate ⇌ Alpha-D-Ribose 5-phosphate  (cytosol)
   Genes: k141_75_6 or k141_98_32

120. Ribose 5-phosphate phosphatase
   H2O + Alpha-D-Ribose 5-phosphate → Phosphate + D-Ribose  (cytosol)
   Genes: k141_23_20

121. Ribokinase, EC 2.7.1.15
   ATP + D-Ribose → ADP + H+ + Alpha-D-Ribose 5-phosphate  (cytosol)
   Genes: k141_63_49 or k141_87_23

122. L-rhamnose isomerase, EC 5.3.1.14
   L-Rhamnose ⇌ L-Rhamnulose  (cytosol)
   Genes: k141_118_38

123. Rhamnulokinase, EC 2.7.1.5
   ATP + L-Rhamnulose → ADP + H+ + L-Rhamnulose 1-phosphate  (cytosol)
   Genes: k141_118_37

124. Sucrose hydrolyzing enzyme, EC 2.4.1.10, 2.4.1.4, 2.4.1.9, 3.2.1.10, 3.2.1.20, 3.2.1.26, 3.2.1.48
   H2O + Sucrose → D-Fructose + D-Glucose  (cytosol)
   Genes: k141_47_23

125. UDPglucose 4-epimerase, EC 5.1.3.2
   UDPglucose ⇌ UDPgalactose  (cytosol)
   Genes: k141_112_49 or k141_125_17 or k141_50_139

126. Acyl-CoA dehydrogenase (pentanoyl-CoA)
   FAD + Pentanoyl-CoA ⇌ FADH2 + Pent-2-enoyl-CoA  (cytosol)
   Genes: k141_113_63

127. Xylose isomerase, EC 5.3.1.5
   D-Xylose ⇌ D-Xylulose  (cytosol)
   Genes: k141_50_60

128. Xylulokinase, EC 2.7.1.17
   ATP + D-Xylulose → ADP + H+ + D-Xylulose 5-phosphate  (cytosol)
   Genes: k141_50_59 or k141_83_120

Genes: k141_72_46, k141_50_113, k141_53_223, k141_118_16, k141_87_2, k141_15_5, k141_131_61, k141_88_16, k141_102_19, k141_26_69, k141_59_12, k141_129_31, k141_56_115, k141_96_18, k141_125_29, k141_40_100, k141_47_8, k141_47_30, k141_83_121, k141_23_41, k141_50_28, k141_50_57, k141_40_102, k141_53_103, k141_91_54, k141_118_20, k141_63_49, k141_26_31, k141_56_178, k141_107_92, k141_23_20, k141_83_122, k141_15_14, k141_15_2, k141_83_126, k141_102_23, k141_47_15, k141_30_37, k141_47_79, k141_57_75, k141_44_1, k141_15_6, k141_0_9, k141_23_14, k141_96_5, k141_113_36, k141_13_17, k141_47_38, k141_72_25, k141_118_38, k141_111_2, k141_112_35, k141_15_83, k141_50_66, k141_56_16, k141_56_278, k141_79_48, k141_56_276, k141_47_23, k141_72_57, k141_86_10, k141_96_13, k141_96_12, k141_113_45, k141_113_44, k141_26_80, k141_40_82, k141_130_194, k141_48_9, k141_130_193, k141_48_10, k141_53_278, k141_63_52, k141_53_154, k141_56_252, k141_129_3, k141_130_129, k141_56_288, k141_15_12, k141_47_28, k141_75_6, k141_98_32, k141_93_62, k141_0_22, k141_93_61, k141_87_23, k141_50_59, k141_83_120, k141_75_2, k141_118_37, k141_44_2, k141_63_55, k141_40_81, k141_23_31, k141_112_49, k141_125_17, k141_50_139, k141_113_63, k141_50_60

Subsystem: Alternate Carbon Metabolism